One subsystem of 1034345.3 (emmamglass/ProbioticsAndWomensHealth), a genome-scale metabolic model of Senegalimassilia anaerobia JC110: 18 reactions and 21 genes.
The model file names no subsystems; reactions are grouped by the subsystem or pathway that their identifiers have in BiGG, VMH, KEGG or MetaCyc, so a group may be only a fragment of its pathway.
Gene identifiers with a prefix, such as caer:CSV91_00860, appear to be sequence matches in KEGG and can belong to other species.

reaction | equation | compartment | EC | gene rule | PMID
N-Acetyl-D-glucosamine 6-phosphate 2-epimerase | N-Acetyl-D-glucosamine 6-phosphate <=> N-Acetylmannosamine 6-phosphate | cytosol | 5.1.3.9 | caer:CSV91_00860 | -
chitobiose N-acetylglucosaminohydrolase | Chitobiose + H2O <=> 2 N-Acetyl-beta-D-glucosamine | cytosol | 3.2.1.52 | bbf:BBB_1512 | -
UDP-2,4-bis(acetamido)-2,4,6-trideoxy-beta-L-altropyranose hydrolase | UDP-2,4-bis(acetamido)-2,4,6-trideoxy-beta-L-altropyranose + H2O <=> 2,4-Bis(acetamido)-2,4,6-trideoxy-beta-L-altropyranose + UDP | cytosol | 3.6.1.57 | csb:CLSA_c39470 | -
phosphoenolpyruvate:2,4-bis(acetylamino)-2,4,6-trideoxy-beta-L-altropyranose transferase (phosphate-hydrolysing, 2,7-acetylamino-transfering, 2-carboxy-2-oxoethyl-forming) | 2,4-Bis(acetamido)-2,4,6-trideoxy-beta-L-altropyranose + H2O + Phosphoenolpyruvate => 5,7-Bis(acetylamino)-3,5,7,9-tetradeoxy-L-glycero-alpha-L-manno-2-nonulopyranosonic acid + Phosphate | cytosol | 2.5.1.97 | ele:Elen_2425 | -
CTP:pseudaminate cytidylyltransferase | CTP + 5,7-Bis(acetylamino)-3,5,7,9-tetradeoxy-L-glycero-alpha-L-manno-2-nonulopyranosonic acid => CMP-5,7-diacetamido-3,5,7,9-tetradeoxy-L-glycero-alpha-L-manno-non-2-ulopyranosonate + PPi + H+ | cytosol | 2.7.7.81 | eyy:EGYY_09070 | -
UDP-N-acetylmuramate:NADP+ oxidoreductase | NADP + UDP-MurNAc <=> NADPH + H+ + UDP-N-acetylglucosamine enolpyruvate | cytosol | 1.1.1.158, 1.3.1.98 | ele:Elen_2093 or eyy:EGYY_12820 | -
UDP-N-acetylmuramate:NADP+ oxidoreductase | UDP-MurNAc + NAD <=> NADH + H+ + UDP-N-acetylglucosamine enolpyruvate | cytosol | 1.1.1.158, 1.3.1.98 | ele:Elen_2093 or eyy:EGYY_12820 | -
N-Acetyl-D-glucosamine-6-phosphate amidohydrolase | H2O + N-Acetyl-D-glucosamine 6-phosphate <=> Acetate + D-Glucosamine phosphate | cytosol | 3.5.1.25 | eyy:EGYY_09880 | -
Phosphoglucosamine Mutase | D-Glucosamine phosphate <=> D-Glucosamine1-phosphate | cytosol | 5.4.2.10 | eyy:EGYY_07390 | -
Glucosamine-1-Phosphate N-Acetyltransferase | D-Glucosamine1-phosphate + Acetyl-CoA => CoA + H+ + N-Acetyl-D-glucosamine1-phosphate | cytosol | 2.3.1.157 | ele:Elen_2772 or aper:A0U91_13855 | -
Udp-N-Acetylglucosamine Diphosphorylase | N-Acetyl-D-glucosamine1-phosphate + UTP <=> PPi + UDP-N-acetylglucosamine | cytosol | 2.7.7.23 | ele:Elen_2772 or aper:A0U91_13855 | -
Phosphoenolpyruvate:Udp-N-Acetyl-D-Glucosamine 1-Carboxyvinyl-Transferase | UDP-N-acetylglucosamine + Phosphoenolpyruvate => UDP-N-acetylglucosamine enolpyruvate + Phosphate | cytosol | 2.5.1.7 | psim:KR76_13505 or ele:Elen_1105 or acij:JS278_01723 or aaq:AOC05_14465 | -
Udp-N-Acetylglucosamine Hydro-Lyase (Inverting; Udp-2-Acetamido-2,6-Dideoxy-Beta-L-Arabino-Hexos-4-Ulose-Forming) | UDP-N-acetylglucosamine => UDP-2-acetamido-2,6-dideoxy-beta-L-arabino-4-hexulose + H2O | cytosol | 4.2.1.115 | llr:llh_0465 or ppsc:EHS13_00590 | -
Udp-4-Amino-4,6-Dideoxy-N-Acetyl-Beta-L-Altrosamine:2-Oxoglutarate Aminotransferase | UDP-2-acetamido-4-amino-2,4,6-trideoxy-beta-L-altrose + 2-Oxoglutarate <=> UDP-2-acetamido-2,6-dideoxy-beta-L-arabino-4-hexulose + L-Glutamate | cytosol | 2.6.1.92 | clt:CM240_1652 | -
rxn07474 | UDP-L-Ara4O + L-Glutamate <=> UDP-L-Ara4N + 2-Oxoglutarate | cytosol | 2.6.1.87, 2.6.1.92 | dpy:BA022_00765 | -
UDP-N-acetyl-D-glucosamine 2-epimerase | UDP-N-acetylglucosamine <=> UDP-N-acetyl-D-mannosamine | cytosol | 5.1.3.14 | - | -
D-Glucosamine-6-Phosphate Aminohydrolase (Ketol Isomerizing) | H2O + D-Glucosamine phosphate <=> NH3 + 6-O-phosphonato-beta-D-fructofuranose | cytosol | 3.5.99.6 | cbac:JI75_06575 | -
Udp-4-Deoxy-4-Formamido-L-Arabinose:Undecaprenyl-Phosphate 4-Deoxy-4-Formamido-L-Arabinosyltransferase | UDP-L-Ara4FN + H+ + Undecaprenylphosphate <=> Undecaprenyl phosphate alpha-L-Ara4FN + UDP | cytosol | 2.4.2.-, 2.7.8.30 | tai:Taci_0280 | -

Subsystem: Amino sugar and nucleotide sugar metabolism